One subsystem of Results_151006_Anaerobic_0.25_iMM904_NADcorrected_1127_FTHFLm (tlawrence3/Tasmanian-Devil), a genome-scale metabolic model of Saccharomyces cerevisiae S288C: 7 reactions.
The model file names no subsystems; reactions are grouped by the subsystem or pathway that their identifiers have in BiGG, VMH, KEGG or MetaCyc, so a group may be only a fragment of its pathway.

- CO2 [cytosol] <=> CO2 [vacuole]. CO2 vacuolar transport, no gene assigned.
- Glycogen [cytosol] => Glycogen [vacuole]. Glycogen vacuolar  transport  via autophagy, no gene assigned.
- D_Glucose [cytosol] <=> D_Glucose [vacuole]. Glucose transport  vacuolar, no gene assigned.
- H2O [cytosol] <=> H2O [vacuole]. H2O transport  vacuolar, no gene assigned.
- phosphatidylethanolamine yeast specific [cytosol] <=> phosphatidylethanolamine yeast specific [vacuole]. Phosphatidylethanolamine vacuolar transport  yeast specific, no gene assigned.
- phosphatidylserine yeast specific [cytosol] <=> phosphatidylserine yeast specific [vacuole]. Phosphatidylserine vacuolar transport  yeast specific, no gene assigned.
- H [cytosol] + Trehalose [cytosol] <=> H [vacuole] + Trehalose [vacuole]. Trehalose vacuolar transport via proton symport, no gene assigned.

Subsystem: Transport, Vacuolar